Bacteroides pectinophilus ATCC 43243 (cgj-tang/MAMBO_MCMC_run): Glycerophospholipid metabolism
Organism: [Bacteroides] pectinophilus ATCC 43243
131 reactions and 12 genes.
The model file names no subsystems; reactions are grouped by the subsystem or pathway that their identifiers have in BiGG, VMH, KEGG or MetaCyc, so a group may be only a fragment of its pathway.

1. 14-methyl-hexa-decanoyl-ACP[acyl-carrier-protein] transferase, EC 2.3.1.180
   14-methyl-hexa-decanoyl-ACP + CoA <-> acyl carrier protein + fa12coa,Anteiso-C17:0 CoA Anteisoheptadecanoyl-CoA  (cytosol)
   Genes: 0000000.0.peg.2067 [g3]

2. 2-methylbutanoyl-CoA[acyl-carrier-protein] transferase, EC 2.3.1.180
   2-methylbutanoyl-CoA(4-) + acyl carrier protein <-> 2-methylbutanoyl-ACP,2-methylbutyryl-ACP + CoA  (cytosol)
   Genes: 0000000.0.peg.2067 [g3]

3. 12-methyl-tetra-decanoyl-ACP[acyl-carrier-protein] transferase, EC 2.3.1.180
   12-methyl-tetra-decanoyl-ACP + CoA <-> acyl carrier protein + fa4coa,Anteiso-C15:0 CoA Anteisopentadecanoyl-CoA  (cytosol)
   Genes: 0000000.0.peg.2067 [g3]

4. 2-methylpropionyl-CoA[acyl-carrier-protein] transferase, EC 2.3.1.180
   acyl carrier protein + isobutyryl-CoA(4-) <-> 2-methylpropionyl-ACP,isobutyryl-ACP + CoA  (cytosol)
   Genes: 0000000.0.peg.2067 [g3]

5. 14-methyl-pentadecanoyl-ACP[acyl-carrier-protein] transferase, EC 2.3.1.180
   14-methyl-pentadecanoyl-ACP + CoA <-> acyl carrier protein + fa6coa,Iso-C16:0 CoA Isohexadecanoyl-CoA  (cytosol)
   Genes: 0000000.0.peg.2067 [g3]

6. 15-methyl-hexa-decanoyl-ACP[acyl-carrier-protein] transferase, EC 2.3.1.180
   15-methyl-hexa-decanoyl-ACP + CoA <-> acyl carrier protein + fa11coa, Iso-C17:0 CoA Isoheptadecanoyl-CoA  (cytosol)
   Genes: 0000000.0.peg.2067 [g3]

7. 13-methyl-tetra-decanoyl-ACP[acyl-carrier-protein] transferase, EC 2.3.1.180
   13-methyl-tetra-decanoyl-ACP + CoA <-> acyl carrier protein + fa3coa,Iso-C15:0 CoA Isopentadecanoyl-CoA  (cytosol)
   Genes: 0000000.0.peg.2067 [g3]

8. 12-methyl-tridecanoyl-ACP[acyl-carrier-protein] transferase, EC 2.3.1.180
   12-methyl-tridecanoyl-ACP + CoA <-> acyl carrier protein + fa1coa,Iso-C14:0 CoA Isotetradecanoyl-CoA  (cytosol)
   Genes: 0000000.0.peg.2067 [g3]

9. 3-methylbutanoyl-CoA[acyl-carrier-protein] transferase, EC 2.3.1.180
   acyl carrier protein + Isovaleryl-CoA <-> 3-methylbutanoyl-ACP,isovaleryl-ACP + CoA  (cytosol)
   Genes: 0000000.0.peg.2067 [g3]

10. hexadecanoyl-ACP[acyl-carrier-protein] transferase, EC 2.3.1.180
   CoA + Palmitoyl-ACP (n-C16:0ACP) <-> acyl carrier protein + Palmitoyl-CoA (n-C16:0CoA)  (cytosol)
   Genes: 0000000.0.peg.2067 [g3]

11. stearyl-ACP[acyl-carrier-protein] transferase, EC 2.3.1.180
   CoA + Octadecanoyl-ACP (n-C18:0ACP) <-> acyl carrier protein + Stearoyl-CoA (n-C18:0CoA)  (cytosol)
   Genes: 0000000.0.peg.2067 [g3]

12. tetradecanoyl-ACP[acyl-carrier-protein] transferase, EC 2.3.1.180
   CoA + Myristoyl-ACP (n-C14:0ACP) <-> acyl carrier protein + Tetradecanoyl-CoA (n-C14:0CoA)  (cytosol)
   Genes: 0000000.0.peg.2067 [g3]

13. myristoyl-1-acylglycerol-3-phosphate O-acyltransferase, EC 2.3.1.51
   1-tetradecanoyl-sn-glycerol 3-phosphate + Tetradecanoyl-CoA (n-C14:0CoA) -> CoA + 1,2-ditetradecanoyl-sn-glycerol 3-phosphate  (cytosol)
   Genes: 0000000.0.peg.1434 [g26]

14. CDP-diacylglycerol synthetase (n-C14:0), EC 2.7.7.41
   CTP + H+ + 1,2-ditetradecanoyl-sn-glycerol 3-phosphate -> CDP-1,2-ditetradecanoylglycerol + Diphosphate  (cytosol)
   Genes: 0000000.0.peg.1314 [g167]

15. Phosphatidylglycerol synthase (n-C14:0), EC 2.7.8.5
   CDP-1,2-ditetradecanoylglycerol + Glycerol 3-phosphate -> CMP + H+ + Phosphatidylglycerophosphate (ditetradecanoyl, n-C14:0)  (cytosol)
   Genes: 0000000.0.peg.1322 [g390] or 0000000.0.peg.2292 [g391] or 0000000.0.peg.51 [g392]

16. phosphatidylglycerol phosphate phosphatase (n-C14:0), EC 3.1.3.27
   H2O + Phosphatidylglycerophosphate (ditetradecanoyl, n-C14:0) -> Phosphatidylglycerol (ditetradecanoyl, n-C14:0) + phosphate  (cytosol)
   Genes: 0000000.0.peg.1905 [g389]

17. myristoyl-cardiolipin synthase, EC 2.7.8.-
   2 Phosphatidylglycerol (ditetradecanoyl, n-C14:0) <-> cardiolipin (tetratetradecanoyl, n-C14:0) + Glycerol  (cytosol)
   Genes: 0000000.0.peg.2346 [g133] or 0000000.0.peg.56 [g134]

18. palmitoyl-cardiolipin synthase, EC 2.7.8.-
   2 Phosphatidylglycerol (dihexadecanoyl, n-C16:0) <-> cardiolipin (tetrahexadecanoyl, n-C16:0) + Glycerol  (cytosol)
   Genes: 0000000.0.peg.2346 [g133] or 0000000.0.peg.56 [g134]

19. stearoyl-cardiolipin synthase, EC 2.7.8.-
   2 Phosphatidylglycerol (dioctadecanoyl, n-C18:0) <-> cardiolipin (tetraoctadecanoyl, n-C18:0) + Glycerol  (cytosol)
   Genes: 0000000.0.peg.2346 [g133] or 0000000.0.peg.56 [g134]

20. anteisopentadecanoyl-cardiolipin synthase, EC 2.7.8.-
   2 Phosphatidylglycerol (12-methyl-tetradecanoyl, anteiso-C15) <-> cardiolipin (12-methyl-tetradecanoyl, anteiso-C15) + Glycerol  (cytosol)
   Genes: 0000000.0.peg.2346 [g133] or 0000000.0.peg.56 [g134]

21. anteisoheptadecanoyl-cardiolipin synthase, EC 2.7.8.-
   2 Phosphatidylglycerol (14-methyl-hexadecanoyl, anteiso-C17) <-> cardiolipin (14-methyl-hexadecanoyl, anteiso-C17) + Glycerol  (cytosol)
   Genes: 0000000.0.peg.2346 [g133] or 0000000.0.peg.56 [g134]

22. isotetradecanoyl-cardiolipin synthase, EC 2.7.8.-
   2 Phosphatidylglycerol (12-methyltridecanoyl, iso-C14) <-> cardiolipin (12-methyl-tridecanoyl, iso-C14) + Glycerol  (cytosol)
   Genes: 0000000.0.peg.2346 [g133] or 0000000.0.peg.56 [g134]

23. isopentadecanoyl-cardiolipin synthase, EC 2.7.8.-
   2 Phosphatidylglycerol (13-methyltetradecanoyl, iso-C15) <-> cardiolipin (13-methyl-tetradecanoyl, iso-C15) + Glycerol  (cytosol)
   Genes: 0000000.0.peg.2346 [g133] or 0000000.0.peg.56 [g134]

24. isohexadecanoyl-cardiolipin synthase, EC 2.7.8.-
   2 Phosphatidylglycerol (14-methylpentadecanoyl, iso-C16) <-> cardiolipin (14-methyl-pentadecanoyl, iso-C16) + Glycerol  (cytosol)
   Genes: 0000000.0.peg.2346 [g133] or 0000000.0.peg.56 [g134]

25. isoheptadecanoyl-cardiolipin synthase, EC 2.7.8.-
   2 Phosphatidylglycerol (15-methyl-hexadecanoyl, iso-C17) <-> cardiolipin (15-methyl-hexadecanoyl, iso-C17) + Glycerol  (cytosol)
   Genes: 0000000.0.peg.2346 [g133] or 0000000.0.peg.56 [g134]

26. stearoyl-1-acylglycerol-3-phosphate O-acyltransferase, EC 2.3.1.51
   1-octadecanoyl-sn-glycerol 3-phosphate + Stearoyl-CoA (n-C18:0CoA) -> CoA + 1,2-dioctadecanoyl-sn-glycerol 3-phosphate  (cytosol)
   Genes: 0000000.0.peg.1434 [g26]

27. CDP-diacylglycerol synthetase (n-C18:0), EC 2.7.7.41
   CTP + H+ + 1,2-dioctadecanoyl-sn-glycerol 3-phosphate -> CDP-1,2-dioctadecanoylglycerol + Diphosphate  (cytosol)
   Genes: 0000000.0.peg.1314 [g167]

28. Phosphatidylglycerol synthase (n-C18:0), EC 2.7.8.5
   CDP-1,2-dioctadecanoylglycerol + Glycerol 3-phosphate -> CMP + H+ + Phosphatidylglycerophosphate (dioctadecanoyl, n-C18:0)  (cytosol)
   Genes: 0000000.0.peg.1322 [g390] or 0000000.0.peg.2292 [g391] or 0000000.0.peg.51 [g392]

29. phosphatidylglycerol phosphate phosphatase (n-C18:0), EC 3.1.3.27
   H2O + Phosphatidylglycerophosphate (dioctadecanoyl, n-C18:0) -> Phosphatidylglycerol (dioctadecanoyl, n-C18:0) + phosphate  (cytosol)
   Genes: 0000000.0.peg.1905 [g389]

30. palmitoyl-1-acylglycerol-3-phosphate O-acyltransferase, EC 2.3.1.51
   1-hexadecanoyl-sn-glycerol 3-phosphate + Palmitoyl-CoA (n-C16:0CoA) -> CoA + 1,2-dihexadecanoyl-sn-glycerol 3-phosphate  (cytosol)
   Genes: 0000000.0.peg.1434 [g26]

31. CDP-diacylglycerol synthetase (n-C16:0), EC 2.7.7.41
   CTP + H+ + 1,2-dihexadecanoyl-sn-glycerol 3-phosphate -> CDP-1,2-dihexadecanoylglycerol + Diphosphate  (cytosol)
   Genes: 0000000.0.peg.1314 [g167]

32. Phosphatidylglycerol synthase (n-C16:0), EC 2.7.8.5
   CDP-1,2-dihexadecanoylglycerol + Glycerol 3-phosphate -> CMP + H+ + Phosphatidylglycerophosphate (dihexadecanoyl, n-C16:0)  (cytosol)
   Genes: 0000000.0.peg.1322 [g390] or 0000000.0.peg.2292 [g391] or 0000000.0.peg.51 [g392]

33. phosphatidylglycerol phosphate phosphatase (n-C16:0), EC 3.1.3.27
   H2O + Phosphatidylglycerophosphate (dihexadecanoyl, n-C16:0) -> Phosphatidylglycerol (dihexadecanoyl, n-C16:0) + phosphate  (cytosol)
   Genes: 0000000.0.peg.1905 [g389]

34. isotetradecanoyl-1-acylglycerol-3-phosphate O-acyltransferase, EC 2.3.1.51
   1-isotetradecanoyl-sn-glycerol 3-phosphate (12-methyl-tridecanoyl, iso-C14) + fa1coa,Iso-C14:0 CoA Isotetradecanoyl-CoA -> CoA + H+ + 1,2-diisotetradecanoyl-sn-glycerol 3-phosphate (12-methyl-tridecanoyl, iso-C14)  (cytosol)
   Genes: 0000000.0.peg.1434 [g26]

35. isotetradecanoyl-phosphatidate cytidylyltransferase, EC 2.7.7.41
   CTP + H+ + 1,2-diisotetradecanoyl-sn-glycerol 3-phosphate (12-methyl-tridecanoyl, iso-C14) -> CDP-1,2-diisotetradecanoylglycerol (12-methyl-tridecanoyl, iso-C14) + Diphosphate  (cytosol)
   Genes: 0000000.0.peg.1314 [g167]

36. isotetradecanoyl-CDPdiacylglycerolsn-glycerol-3-phosphate 3-phosphatidyltransferase, EC 2.7.8.5
   CDP-1,2-diisotetradecanoylglycerol (12-methyl-tridecanoyl, iso-C14) + Glycerol 3-phosphate -> CMP + H+ + Phosphatidylglycerophosphate (12-methyltridecanoyl, iso-C14)  (cytosol)
   Genes: 0000000.0.peg.1322 [g390] or 0000000.0.peg.2292 [g391] or 0000000.0.peg.51 [g392]

37. isotetradecanoyl-Phosphatidylglycerophosphate phosphohydrolase, EC 3.1.3.27
   H2O + Phosphatidylglycerophosphate (12-methyltridecanoyl, iso-C14) -> Phosphatidylglycerol (12-methyltridecanoyl, iso-C14) + phosphate  (cytosol)
   Genes: 0000000.0.peg.1905 [g389]

38. isotetradecanoyl-glycerol-3-phosphate O-acyltransferase, EC 2.3.1.15
   Glycerol 3-phosphate + H+ + fa1coa,Iso-C14:0 CoA Isotetradecanoyl-CoA -> 1-isotetradecanoyl-sn-glycerol 3-phosphate (12-methyl-tridecanoyl, iso-C14) + CoA  (cytosol)
   Genes: 0000000.0.peg.1852 [g240] and 0000000.0.peg.2727 [g241]

39. isopentadecanoyl-1-acylglycerol-3-phosphate O-acyltransferase, EC 2.3.1.51
   1-isopentadecanoyl-sn-glycerol 3-phosphate (13-methyl-tetradecanoyl, iso-C15) + fa3coa,Iso-C15:0 CoA Isopentadecanoyl-CoA -> CoA + H+ + 1,2-diisopentadecanoyl-sn-glycerol 3-phosphate (13-methyl-tetradecanoyl, iso-C15)  (cytosol)
   Genes: 0000000.0.peg.1434 [g26]

40. isopentadecanoyl-phosphatidate cytidylyltransferase, EC 2.7.7.41
   CTP + H+ + 1,2-diisopentadecanoyl-sn-glycerol 3-phosphate (13-methyl-tetradecanoyl, iso-C15) -> CDP-1,2-diisopentadecanoylglycerol (13-methyl-tetradecanoyl, iso-C15) + Diphosphate  (cytosol)
   Genes: 0000000.0.peg.1314 [g167]

41. isopentadecanoyl-CDPdiacylglycerolsn-glycerol-3-phosphate 3-phosphatidyltransferase, EC 2.7.8.5
   CDP-1,2-diisopentadecanoylglycerol (13-methyl-tetradecanoyl, iso-C15) + Glycerol 3-phosphate -> CMP + H+ + Phosphatidylglycerophosphate (13-methyltetradecanoyl, iso-C15)  (cytosol)
   Genes: 0000000.0.peg.1322 [g390] or 0000000.0.peg.2292 [g391] or 0000000.0.peg.51 [g392]

42. isopentadecanoyl-Phosphatidylglycerophosphate phosphohydrolase, EC 3.1.3.27
   H2O + Phosphatidylglycerophosphate (13-methyltetradecanoyl, iso-C15) -> Phosphatidylglycerol (13-methyltetradecanoyl, iso-C15) + phosphate  (cytosol)
   Genes: 0000000.0.peg.1905 [g389]

43. isopentadecanoyl-glycerol-3-phosphate O-acyltransferase, EC 2.3.1.15
   Glycerol 3-phosphate + H+ + fa3coa,Iso-C15:0 CoA Isopentadecanoyl-CoA -> 1-isopentadecanoyl-sn-glycerol 3-phosphate (13-methyl-tetradecanoyl, iso-C15) + CoA  (cytosol)
   Genes: 0000000.0.peg.1852 [g240] and 0000000.0.peg.2727 [g241]

44. isoheptadecanoyl-1-acylglycerol-3-phosphate O-acyltransferase, EC 2.3.1.51
   1-isoheptadecanoyl-sn-glycerol 3-phosphate (15-methyl-hexadecanoyl, iso-C17) + fa11coa, Iso-C17:0 CoA Isoheptadecanoyl-CoA -> CoA + 1,2-diisoheptadecanoyl-sn-glycerol 3-phosphate (15-methyl-hexadecanoyl, iso-C17)  (cytosol)
   Genes: 0000000.0.peg.1434 [g26]

45. isoheptadecanoyl-phosphatidate cytidylyltransferase, EC 2.7.7.41
   CTP + H+ + 1,2-diisoheptadecanoyl-sn-glycerol 3-phosphate (15-methyl-hexadecanoyl, iso-C17) -> CDP-1,2-diisoheptadecanoylglycerol (15-methyl-hexadecanoyl, iso-C17) + Diphosphate  (cytosol)
   Genes: 0000000.0.peg.1314 [g167]

46. isoheptadecanoyl-CDPdiacylglycerolsn-glycerol-3-phosphate 3-phosphatidyltransferase, EC 2.7.8.5
   CDP-1,2-diisoheptadecanoylglycerol (15-methyl-hexadecanoyl, iso-C17) + Glycerol 3-phosphate -> CMP + H+ + Phosphatidylglycerophosphate (15-methyl-hexadecanoyl, iso-C17)  (cytosol)
   Genes: 0000000.0.peg.1322 [g390] or 0000000.0.peg.2292 [g391] or 0000000.0.peg.51 [g392]

47. isoheptadecanoyl-Phosphatidylglycerophosphate phosphohydrolase, EC 3.1.3.27
   H2O + Phosphatidylglycerophosphate (15-methyl-hexadecanoyl, iso-C17) -> Phosphatidylglycerol (15-methyl-hexadecanoyl, iso-C17) + phosphate  (cytosol)
   Genes: 0000000.0.peg.1905 [g389]

48. isoheptadecanoyl-glycerol-3-phosphate O-acyltransferase, EC 2.3.1.15
   Glycerol 3-phosphate + fa11coa, Iso-C17:0 CoA Isoheptadecanoyl-CoA -> 1-isoheptadecanoyl-sn-glycerol 3-phosphate (15-methyl-hexadecanoyl, iso-C17) + CoA  (cytosol)
   Genes: 0000000.0.peg.1852 [g240] and 0000000.0.peg.2727 [g241]

49. isohexadecanoyl-1-acylglycerol-3-phosphate O-acyltransferase, EC 2.3.1.51
   1-isohexadecanoyl-sn-glycerol 3-phosphate (14-methyl-pentadecanoyl, iso-C16) + fa6coa,Iso-C16:0 CoA Isohexadecanoyl-CoA -> CoA + H+ + 1,2-diisohexadecanoyl-sn-glycerol 3-phosphate (14-methyl-pentadecanoyl, iso-C16)  (cytosol)
   Genes: 0000000.0.peg.1434 [g26]

50. isohexadecanoyl-phosphatidate cytidylyltransferase, EC 2.7.7.41
   CTP + H+ + 1,2-diisohexadecanoyl-sn-glycerol 3-phosphate (14-methyl-pentadecanoyl, iso-C16) -> CDP-1,2-diisohexadecanoylglycerol (14-methyl-pentadecanoyl, iso-C16) + Diphosphate  (cytosol)
   Genes: 0000000.0.peg.1314 [g167]

51. isohexadecanoyl-CDPdiacylglycerolsn-glycerol-3-phosphate 3-phosphatidyltransferase, EC 2.7.8.5
   CDP-1,2-diisohexadecanoylglycerol (14-methyl-pentadecanoyl, iso-C16) + Glycerol 3-phosphate -> CMP + H+ + Phosphatidylglycerophosphate (14-methylpentadecanoyl, iso-C16)  (cytosol)
   Genes: 0000000.0.peg.1322 [g390] or 0000000.0.peg.2292 [g391] or 0000000.0.peg.51 [g392]

52. isohexadecanoyl-Phosphatidylglycerophosphate phosphohydrolase, EC 3.1.3.27
   H2O + Phosphatidylglycerophosphate (14-methylpentadecanoyl, iso-C16) -> Phosphatidylglycerol (14-methylpentadecanoyl, iso-C16) + phosphate  (cytosol)
   Genes: 0000000.0.peg.1905 [g389]

53. isohexadecanoyl-glycerol-3-phosphate O-acyltransferase, EC 2.3.1.15
   Glycerol 3-phosphate + H+ + fa6coa,Iso-C16:0 CoA Isohexadecanoyl-CoA -> 1-isohexadecanoyl-sn-glycerol 3-phosphate (14-methyl-pentadecanoyl, iso-C16) + CoA  (cytosol)
   Genes: 0000000.0.peg.1852 [g240] and 0000000.0.peg.2727 [g241]

54. anteisopentadecanoyl-1-acylglycerol-3-phosphate O-acyltransferase, EC 2.3.1.51
   1-anteisopentadecanoyl-sn-glycerol 3-phosphate (12-methyl-tetradecanoyl, anteiso-C15) + fa4coa,Anteiso-C15:0 CoA Anteisopentadecanoyl-CoA -> CoA + H+ + 1,2-dianteisopentadecanoyl-sn-glycerol 3-phosphate (12-methyl-tetradecanoyl, anteiso-C15)  (cytosol)
   Genes: 0000000.0.peg.1434 [g26]

55. anteisopentadecanoyl-phosphatidate cytidylyltransferase, EC 2.7.7.41
   CTP + H+ + 1,2-dianteisopentadecanoyl-sn-glycerol 3-phosphate (12-methyl-tetradecanoyl, anteiso-C15) -> CDP-1,2-dianteisopentadecanoylglycerol (12-methyl-tetradecanoyl, anteiso-C15) + Diphosphate  (cytosol)
   Genes: 0000000.0.peg.1314 [g167]

56. anteisopentadecanoyl-CDPdiacylglycerolsn-glycerol-3-phosphate 3-phosphatidyltransferase, EC 2.7.8.5
   CDP-1,2-dianteisopentadecanoylglycerol (12-methyl-tetradecanoyl, anteiso-C15) + Glycerol 3-phosphate -> CMP + H+ + Phosphatidylglycerophosphate (12-methyl-tetradecanoyl, anteiso-C15)  (cytosol)
   Genes: 0000000.0.peg.1322 [g390] or 0000000.0.peg.2292 [g391] or 0000000.0.peg.51 [g392]

57. anteisopentadecanoyl-Phosphatidylglycerophosphate phosphohydrolase, EC 3.1.3.27
   H2O + Phosphatidylglycerophosphate (12-methyl-tetradecanoyl, anteiso-C15) -> Phosphatidylglycerol (12-methyl-tetradecanoyl, anteiso-C15) + phosphate  (cytosol)
   Genes: 0000000.0.peg.1905 [g389]

58. anteisopentadecanoyl-glycerol-3-phosphate O-acyltransferase, EC 2.3.1.15
   fa4coa,Anteiso-C15:0 CoA Anteisopentadecanoyl-CoA + Glycerol 3-phosphate + H+ -> 1-anteisopentadecanoyl-sn-glycerol 3-phosphate (12-methyl-tetradecanoyl, anteiso-C15) + CoA  (cytosol)
   Genes: 0000000.0.peg.1852 [g240] and 0000000.0.peg.2727 [g241]

59. anteisoheptadecanoyl-1-acylglycerol-3-phosphate O-acyltransferase, EC 2.3.1.51
   1-anteisoheptadecanoyl-sn-glycerol 3-phosphate (14-methyl-hexadecanoyl, anteiso-C17) + fa12coa,Anteiso-C17:0 CoA Anteisoheptadecanoyl-CoA -> CoA + 1,2-dianteisoheptadecanoyl-sn-glycerol 3-phosphate (14-methyl-hexadecanoyl, anteiso-C17)  (cytosol)
   Genes: 0000000.0.peg.1434 [g26]

60. anteisoheptadecanoyl-phosphatidate cytidylyltransferase, EC 2.7.7.41
   CTP + H+ + 1,2-dianteisoheptadecanoyl-sn-glycerol 3-phosphate (14-methyl-hexadecanoyl, anteiso-C17) -> CDP-1,2-dianteisoheptadecanoylglycerol (14-methyl-hexadecanoyl, anteiso-C17) + Diphosphate  (cytosol)
   Genes: 0000000.0.peg.1314 [g167]

61. anteisoheptadecanoyl-CDPdiacylglycerolsn-glycerol-3-phosphate 3-phosphatidyltransferase, EC 2.7.8.5
   CDP-1,2-dianteisoheptadecanoylglycerol (14-methyl-hexadecanoyl, anteiso-C17) + Glycerol 3-phosphate -> CMP + H+ + Phosphatidylglycerophosphate (14-methyl-hexadecanoyl, anteiso-C17)  (cytosol)
   Genes: 0000000.0.peg.1322 [g390] or 0000000.0.peg.2292 [g391] or 0000000.0.peg.51 [g392]

62. anteisoheptadecanoyl-Phosphatidylglycerophosphate phosphohydrolase, EC 3.1.3.27
   H2O + Phosphatidylglycerophosphate (14-methyl-hexadecanoyl, anteiso-C17) -> Phosphatidylglycerol (14-methyl-hexadecanoyl, anteiso-C17) + phosphate  (cytosol)
   Genes: 0000000.0.peg.1905 [g389]

63. anteisoheptadecanoyl-glycerol-3-phosphate O-acyltransferase, EC 2.3.1.15
   fa12coa,Anteiso-C17:0 CoA Anteisoheptadecanoyl-CoA + Glycerol 3-phosphate -> 1-anteisoheptadecanoyl-sn-glycerol 3-phosphate (14-methyl-hexadecanoyl, anteiso-C17) + CoA  (cytosol)
   Genes: 0000000.0.peg.1852 [g240] and 0000000.0.peg.2727 [g241]

64. Lysophospholipase L1 (2-acylglycerophosphoethanolamine, n-C12:0), EC 3.1.1.5
   1-Acyl-sn-glycero-3-phosphoethanolamine (n-C12:0) + H2O -> laurate + sn-Glycero-3-phosphoethanolamine + H+  (cytosol)
   Genes: 0000000.0.peg.2180 [g329]

65. Lysophospholipase L1 (2-acylglycerophosphoethanolamine, n-C14:0), EC 3.1.1.5
   1-Acyl-sn-glycero-3-phosphoethanolamine (n-C14:0) + H2O -> sn-Glycero-3-phosphoethanolamine + H+ + tetradecanoate (n-C14:0)  (cytosol)
   Genes: 0000000.0.peg.2180 [g329]

66. Lysophospholipase L1 (2-acylglycerophosphoethanolamine, n-C14:1), EC 3.1.1.5
   1-Acyl-sn-glycero-3-phosphoethanolamine (n-C14:1) + H2O -> sn-Glycero-3-phosphoethanolamine + H+ + tetradecenoate (n-C14:1)  (cytosol)
   Genes: 0000000.0.peg.2180 [g329]

67. Lysophospholipase L1 (2-acylglycerophosphoethanolamine, n-C16:0), EC 3.1.1.5
   1-Acyl-sn-glycero-3-phosphoethanolamine (n-C16:0) + H2O -> sn-Glycero-3-phosphoethanolamine + H+ + Hexadecanoate (n-C16:0)  (cytosol)
   Genes: 0000000.0.peg.2180 [g329]

68. Lysophospholipase L1 (2-acylglycerophosphoethanolamine, n-C16:1), EC 3.1.1.5
   1-Acyl-sn-glycero-3-phosphoethanolamine (n-C16:1) + H2O -> sn-Glycero-3-phosphoethanolamine + H+ + Hexadecenoate (n-C16:1)  (cytosol)
   Genes: 0000000.0.peg.2180 [g329]

69. Lysophospholipase L1 (2-acylglycerophosphoethanolamine, n-C18:0), EC 3.1.1.5
   1-Acyl-sn-glycero-3-phosphoethanolamine (n-C18:0) + H2O -> sn-Glycero-3-phosphoethanolamine + H+ + octadecanoate (n-C18:0)  (cytosol)
   Genes: 0000000.0.peg.2180 [g329]

70. Lysophospholipase L1 (2-acylglycerophosphoethanolamine, n-C18:1), EC 3.1.1.5
   1-Acyl-sn-glycero-3-phosphoethanolamine (n-C18:1) + H2O -> sn-Glycero-3-phosphoethanolamine + H+ + octadecenoate (n-C18:1)  (cytosol)
   Genes: 0000000.0.peg.2180 [g329]

71. Lysophospholipase L1 (2-acylglycerophosphoglycerol, n-C12:0), EC 3.1.1.5
   1-Acyl-sn-glycero-3-phosphoglycerol (n-C12:0) + H2O -> laurate + Glycerophosphoglycerol + H+  (cytosol)
   Genes: 0000000.0.peg.2180 [g329]

72. Lysophospholipase L1 (2-acylglycerophosphoglycerol, n-C14:0), EC 3.1.1.5
   1-Acyl-sn-glycero-3-phosphoglycerol (n-C14:0) + H2O -> Glycerophosphoglycerol + H+ + tetradecanoate (n-C14:0)  (cytosol)
   Genes: 0000000.0.peg.2180 [g329]

73. Lysophospholipase L1 (2-acylglycerophosphoglycerol, n-C14:1), EC 3.1.1.5
   1-Acyl-sn-glycero-3-phosphoglycerol (n-C14:1) + H2O -> Glycerophosphoglycerol + H+ + tetradecenoate (n-C14:1)  (cytosol)
   Genes: 0000000.0.peg.2180 [g329]

74. Lysophospholipase L1 (2-acylglycerophosphoglycerol, n-C16:0), EC 3.1.1.5
   1-Acyl-sn-glycero-3-phosphoglycerol (n-C16:0) + H2O -> Glycerophosphoglycerol + H+ + Hexadecanoate (n-C16:0)  (cytosol)
   Genes: 0000000.0.peg.2180 [g329]

75. Lysophospholipase L1 (2-acylglycerophosphoglycerol, n-C16:1), EC 3.1.1.5
   1-Acyl-sn-glycero-3-phosphoglycerol (n-C16:1) + H2O -> Glycerophosphoglycerol + H+ + Hexadecenoate (n-C16:1)  (cytosol)
   Genes: 0000000.0.peg.2180 [g329]

76. Lysophospholipase L1 (2-acylglycerophosphoglycerol, n-C18:0), EC 3.1.1.5
   1-Acyl-sn-glycero-3-phosphoglycerol (n-C18:0) + H2O -> Glycerophosphoglycerol + H+ + octadecanoate (n-C18:0)  (cytosol)
   Genes: 0000000.0.peg.2180 [g329]

77. Lysophospholipase L1 (2-acylglycerophosphoglycerol, n-C18:1), EC 3.1.1.5
   1-Acyl-sn-glycero-3-phosphoglycerol (n-C18:1) + H2O -> Glycerophosphoglycerol + H+ + octadecenoate (n-C18:1)  (cytosol)
   Genes: 0000000.0.peg.2180 [g329]

78. Lysophospholipase L2 (2-acylglycerophosphotidate, n-C12:0), EC 3.1.1.5
   2-dodecanoyl-sn-glycerol 3-phosphate + H2O -> laurate + Glycerol 3-phosphate + 2 H+  (cytosol)
   Genes: 0000000.0.peg.2180 [g329]

79. glycerol-3-phosphate acyltransferase (C12:0), EC 2.3.1.15
   Dodecanoyl-ACP (n-C12:0ACP) + Glycerol 3-phosphate -> 1-acyl-sn-glycerol 3-phosphate(2-) + acyl carrier protein  (cytosol)
   Genes: 0000000.0.peg.1852 [g240] and 0000000.0.peg.2727 [g241]

80. 1-tetradecanoyl-sn-glycerol 3-phosphate O-acyltransferase (n-C12:0), EC 2.3.1.51
   1-acyl-sn-glycerol 3-phosphate(2-) + Dodecanoyl-ACP (n-C12:0ACP) -> acyl carrier protein + 1,2-didodecanoyl-sn-glycerol 3-phosphate  (cytosol)
   Genes: 0000000.0.peg.1434 [g26]

81. CDP-diacylglycerol synthetase (n-C12:0), EC 2.7.7.41
   CTP + H+ + 1,2-didodecanoyl-sn-glycerol 3-phosphate -> CDP-1,2-didodecanoylglycerol + Diphosphate  (cytosol)
   Genes: 0000000.0.peg.1314 [g167]

82. Phosphatidylglycerol synthase (n-C12:0), EC 2.7.8.5
   CDP-1,2-didodecanoylglycerol + Glycerol 3-phosphate -> CMP + H+ + Phosphatidylglycerophosphate (didodecanoyl, n-C12:0)  (cytosol)
   Genes: 0000000.0.peg.1322 [g390] or 0000000.0.peg.2292 [g391] or 0000000.0.peg.51 [g392]

83. phosphatidylglycerol phosphate phosphatase (n-C14:0), EC 3.1.3.27
   H2O + Phosphatidylglycerophosphate (didodecanoyl, n-C12:0) -> Phosphatidylglycerol (didodecanoyl, n-C12:0) + phosphate  (cytosol)
   Genes: 0000000.0.peg.1905 [g389]

84. Lysophospholipase L1 (2-acylglycerophosphotidate, n-C12:0), EC 3.1.1.5
   1-acyl-sn-glycerol 3-phosphate(2-) + H2O -> laurate + Glycerol 3-phosphate + H+  (cytosol)
   Genes: 0000000.0.peg.2180 [g329]

85. glycerol-3-phosphate acyltransferase (C14:0), EC 2.3.1.15
   Glycerol 3-phosphate + Myristoyl-ACP (n-C14:0ACP) -> 1-tetradecanoyl-sn-glycerol 3-phosphate + acyl carrier protein  (cytosol)
   Genes: 0000000.0.peg.1852 [g240] and 0000000.0.peg.2727 [g241]

86. 1-tetradecanoyl-sn-glycerol 3-phosphate O-acyltransferase (n-C14:0), EC 2.3.1.51
   1-tetradecanoyl-sn-glycerol 3-phosphate + Myristoyl-ACP (n-C14:0ACP) -> acyl carrier protein + 1,2-ditetradecanoyl-sn-glycerol 3-phosphate  (cytosol)
   Genes: 0000000.0.peg.1434 [g26]

87. Lysophospholipase L1 (2-acylglycerophosphotidate, n-C14:0), EC 3.1.1.5
   1-tetradecanoyl-sn-glycerol 3-phosphate + H2O -> Glycerol 3-phosphate + H+ + tetradecanoate (n-C14:0)  (cytosol)
   Genes: 0000000.0.peg.2180 [g329]

88. glycerol-3-phosphate acyltransferase (C14:1), EC 2.3.1.15
   Glycerol 3-phosphate + cis-tetradec-7-enoyl-[acyl-carrier protein] (n-C14:1) -> 1-tetradec-7-enoyl-sn-glycerol 3-phosphate + acyl carrier protein  (cytosol)
   Genes: 0000000.0.peg.1852 [g240] and 0000000.0.peg.2727 [g241]

89. 1-tetradec-7-enoyl-sn-glycerol 3-phosphate O-acyltransferase (n-C14:1), EC 2.3.1.51
   1-tetradec-7-enoyl-sn-glycerol 3-phosphate + cis-tetradec-7-enoyl-[acyl-carrier protein] (n-C14:1) -> acyl carrier protein + 1,2-ditetradec-7-enoyl-sn-glycerol 3-phosphate  (cytosol)
   Genes: 0000000.0.peg.1434 [g26]

90. CDP-diacylglycerol synthetase (n-C14:1), EC 2.7.7.41
   CTP + H+ + 1,2-ditetradec-7-enoyl-sn-glycerol 3-phosphate -> CDP-1,2-ditetradec-7-enoylglycerol + Diphosphate  (cytosol)
   Genes: 0000000.0.peg.1314 [g167]

91. Phosphatidylglycerol synthase (n-C14:1), EC 2.7.8.5
   CDP-1,2-ditetradec-7-enoylglycerol + Glycerol 3-phosphate -> CMP + H+ + Phosphatidylglycerophosphate (ditetradec-7-enoyl, n-C14:1)  (cytosol)
   Genes: 0000000.0.peg.1322 [g390] or 0000000.0.peg.2292 [g391] or 0000000.0.peg.51 [g392]

92. phosphatidylglycerol phosphate phosphatase (n-C14:1), EC 3.1.3.27
   H2O + Phosphatidylglycerophosphate (ditetradec-7-enoyl, n-C14:1) -> Phosphatidylglycerol (ditetradec-7-enoyl, n-C14:1) + phosphate  (cytosol)
   Genes: 0000000.0.peg.1905 [g389]

93. Lysophospholipase L1 (2-acylglycerophosphotidate, n-C14:1), EC 3.1.1.5
   1-tetradec-7-enoyl-sn-glycerol 3-phosphate + H2O -> Glycerol 3-phosphate + H+ + tetradecenoate (n-C14:1)  (cytosol)
   Genes: 0000000.0.peg.2180 [g329]

94. glycerol-3-phosphate acyltransferase (C16:0), EC 2.3.1.15
   Glycerol 3-phosphate + Palmitoyl-ACP (n-C16:0ACP) -> 1-hexadecanoyl-sn-glycerol 3-phosphate + acyl carrier protein  (cytosol)
   Genes: 0000000.0.peg.1852 [g240] and 0000000.0.peg.2727 [g241]

95. 1-hexadecanoyl-sn-glycerol 3-phosphate O-acyltransferase (n-C16:0), EC 2.3.1.51
   1-hexadecanoyl-sn-glycerol 3-phosphate + Palmitoyl-ACP (n-C16:0ACP) -> acyl carrier protein + 1,2-dihexadecanoyl-sn-glycerol 3-phosphate  (cytosol)
   Genes: 0000000.0.peg.1434 [g26]

96. Lysophospholipase L1 (2-acylglycerophosphotidate, n-C16:0), EC 3.1.1.5
   1-hexadecanoyl-sn-glycerol 3-phosphate + H2O -> Glycerol 3-phosphate + H+ + Hexadecanoate (n-C16:0)  (cytosol)
   Genes: 0000000.0.peg.2180 [g329]

97. glycerol-3-phosphate acyltransferase (C16:1), EC 2.3.1.15
   Glycerol 3-phosphate + cis-hexadec-9-enoyl-[acyl-carrier protein] (n-C16:1) -> 1-hexadec-9-enoyl-sn-glycerol 3-phosphate + acyl carrier protein  (cytosol)
   Genes: 0000000.0.peg.1852 [g240] and 0000000.0.peg.2727 [g241]

98. 1-hexadec-7-enoyl-sn-glycerol 3-phosphate O-acyltransferase (n-C16:1), EC 2.3.1.51
   1-hexadec-9-enoyl-sn-glycerol 3-phosphate + cis-hexadec-9-enoyl-[acyl-carrier protein] (n-C16:1) -> acyl carrier protein + 1,2-dihexadec-9-enoyl-sn-glycerol 3-phosphate  (cytosol)
   Genes: 0000000.0.peg.1434 [g26]

99. CDP-diacylglycerol synthetase (n-C16:1), EC 2.7.7.41
   CTP + H+ + 1,2-dihexadec-9-enoyl-sn-glycerol 3-phosphate -> CDP-1,2-dihexadec-9-enoylglycerol + Diphosphate  (cytosol)
   Genes: 0000000.0.peg.1314 [g167]

100. Phosphatidylglycerol synthase (n-C16:1), EC 2.7.8.5
   CDP-1,2-dihexadec-9-enoylglycerol + Glycerol 3-phosphate -> CMP + H+ + Phosphatidylglycerophosphate (dihexadec-9-enoyl, n-C16:1)  (cytosol)
   Genes: 0000000.0.peg.1322 [g390] or 0000000.0.peg.2292 [g391] or 0000000.0.peg.51 [g392]

101. phosphatidylglycerol phosphate phosphatase (n-C16:1), EC 3.1.3.27
   H2O + Phosphatidylglycerophosphate (dihexadec-9-enoyl, n-C16:1) -> Phosphatidylglycerol (dihexadec-9-enoyl, n-C16:1) + phosphate  (cytosol)
   Genes: 0000000.0.peg.1905 [g389]

102. Lysophospholipase L1 (2-acylglycerophosphotidate, n-C16:1), EC 3.1.1.5
   1-hexadec-9-enoyl-sn-glycerol 3-phosphate + H2O -> Glycerol 3-phosphate + H+ + Hexadecenoate (n-C16:1)  (cytosol)
   Genes: 0000000.0.peg.2180 [g329]

103. glycerol-3-phosphate acyltransferase (C18:0), EC 2.3.1.15
   Glycerol 3-phosphate + Octadecanoyl-ACP (n-C18:0ACP) -> 1-octadecanoyl-sn-glycerol 3-phosphate + acyl carrier protein  (cytosol)
   Genes: 0000000.0.peg.1852 [g240] and 0000000.0.peg.2727 [g241]

104. 1-octadecanoyl-sn-glycerol 3-phosphate O-acyltransferase (n-C18:0), EC 2.3.1.51
   1-octadecanoyl-sn-glycerol 3-phosphate + Octadecanoyl-ACP (n-C18:0ACP) -> acyl carrier protein + 1,2-dioctadecanoyl-sn-glycerol 3-phosphate  (cytosol)
   Genes: 0000000.0.peg.1434 [g26]

105. Lysophospholipase L1 (2-acylglycerophosphotidate, n-C18:0), EC 3.1.1.5
   1-octadecanoyl-sn-glycerol 3-phosphate + H2O -> Glycerol 3-phosphate + H+ + octadecanoate (n-C18:0)  (cytosol)
   Genes: 0000000.0.peg.2180 [g329]

106. glycerol-3-phosphate acyltransferase (C18:1), EC 2.3.1.15
   Glycerol 3-phosphate + cis-octadec-11-enoyl-[acyl-carrier protein] (n-C18:1) -> 1-octadec-11-enoyl-sn-glycerol 3-phosphate + acyl carrier protein  (cytosol)
   Genes: 0000000.0.peg.1852 [g240] and 0000000.0.peg.2727 [g241]

107. 1-octadec-7-enoyl-sn-glycerol 3-phosphate O-acyltransferase (n-C18:1), EC 2.3.1.51
   1-octadec-11-enoyl-sn-glycerol 3-phosphate + cis-octadec-11-enoyl-[acyl-carrier protein] (n-C18:1) -> acyl carrier protein + 1,2-dioctadec-11-enoyl-sn-glycerol 3-phosphate  (cytosol)
   Genes: 0000000.0.peg.1434 [g26]

108. CDP-diacylglycerol synthetase (n-C18:1), EC 2.7.7.41
   CTP + H+ + 1,2-dioctadec-11-enoyl-sn-glycerol 3-phosphate -> CDP-1,2-dioctadec-11-enoylglycerol + Diphosphate  (cytosol)
   Genes: 0000000.0.peg.1314 [g167]

109. Phosphatidylglycerol synthase (n-C18:1), EC 2.7.8.5
   CDP-1,2-dioctadec-11-enoylglycerol + Glycerol 3-phosphate -> CMP + H+ + Phosphatidylglycerophosphate (dioctadec-11-enoyl, n-C18:1)  (cytosol)
   Genes: 0000000.0.peg.1322 [g390] or 0000000.0.peg.2292 [g391] or 0000000.0.peg.51 [g392]

110. phosphatidylglycerol phosphate phosphatase (n-C18:1), EC 3.1.3.27
   H2O + Phosphatidylglycerophosphate (dioctadec-11-enoyl, n-C18:1) -> Phosphatidylglycerol (dioctadec-11-enoyl, n-C18:1) + phosphate  (cytosol)
   Genes: 0000000.0.peg.1905 [g389]

111. Lysophospholipase L1 (2-acylglycerophosphotidate, n-C18:1), EC 3.1.1.5
   1-octadec-11-enoyl-sn-glycerol 3-phosphate + H2O -> Glycerol 3-phosphate + H+ + octadecenoate (n-C18:1)  (cytosol)
   Genes: 0000000.0.peg.2180 [g329]

112. Lysophospholipase L2 (2-acylglycerophosphotidate, n-C14:0), EC 3.1.1.5
   2-tetradecanoyl-sn-glycerol 3-phosphate + H2O -> Glycerol 3-phosphate + 2 H+ + tetradecanoate (n-C14:0)  (cytosol)
   Genes: 0000000.0.peg.2180 [g329]

113. Lysophospholipase L2 (2-acylglycerophosphotidate, n-C14:1), EC 3.1.1.5
   2-tetradec-7-enoyl-sn-glycerol 3-phosphate + H2O -> Glycerol 3-phosphate + 2 H+ + tetradecenoate (n-C14:1)  (cytosol)
   Genes: 0000000.0.peg.2180 [g329]

114. Lysophospholipase L2 (2-acylglycerophosphotidate, n-C16:0), EC 3.1.1.5
   2-hexadecanoyl-sn-glycerol 3-phosphate + H2O -> Glycerol 3-phosphate + 2 H+ + Hexadecanoate (n-C16:0)  (cytosol)
   Genes: 0000000.0.peg.2180 [g329]

115. Lysophospholipase L2 (2-acylglycerophosphotidate, n-C16:1), EC 3.1.1.5
   2-hexadec-9-enoyl-sn-glycerol 3-phosphate + H2O -> Glycerol 3-phosphate + 2 H+ + Hexadecenoate (n-C16:1)  (cytosol)
   Genes: 0000000.0.peg.2180 [g329]

116. Lysophospholipase L2 (2-acylglycerophosphotidate, n-C18:0), EC 3.1.1.5
   2-octadecanoyl-sn-glycerol 3-phosphate + H2O -> Glycerol 3-phosphate + 2 H+ + octadecanoate (n-C18:0)  (cytosol)
   Genes: 0000000.0.peg.2180 [g329]

117. Lysophospholipase L2 (2-acylglycerophosphotidate, n-C18:1), EC 3.1.1.5
   2-octadec-11-enoyl-sn-glycerol 3-phosphate + H2O -> Glycerol 3-phosphate + 2 H+ + octadecenoate (n-C18:1)  (cytosol)
   Genes: 0000000.0.peg.2180 [g329]

118. Lysophospholipase L2 (2-acylglycerophosphoethanolamine, n-C12:0), EC 3.1.1.5
   2-Acyl-sn-glycero-3-phosphoethanolamine (n-C12:0) + H2O -> laurate + sn-Glycero-3-phosphoethanolamine + H+  (cytosol)
   Genes: 0000000.0.peg.2180 [g329]

119. Lysophospholipase L2 (2-acylglycerophosphoethanolamine, n-C14:0), EC 3.1.1.5
   2-Acyl-sn-glycero-3-phosphoethanolamine (n-C14:0) + H2O -> sn-Glycero-3-phosphoethanolamine + H+ + tetradecanoate (n-C14:0)  (cytosol)
   Genes: 0000000.0.peg.2180 [g329]

120. Lysophospholipase L2 (2-acylglycerophosphoethanolamine, n-C14:1), EC 3.1.1.5
   2-Acyl-sn-glycero-3-phosphoethanolamine (n-C14:1) + H2O -> sn-Glycero-3-phosphoethanolamine + H+ + tetradecenoate (n-C14:1)  (cytosol)
   Genes: 0000000.0.peg.2180 [g329]

121. Lysophospholipase L2 (2-acylglycerophosphoethanolamine, n-C16:0), EC 3.1.1.5
   2-Acyl-sn-glycero-3-phosphoethanolamine (n-C16:0) + H2O -> sn-Glycero-3-phosphoethanolamine + H+ + Hexadecanoate (n-C16:0)  (cytosol)
   Genes: 0000000.0.peg.2180 [g329]

122. Lysophospholipase L2 (2-acylglycerophosphoethanolamine, n-C16:1), EC 3.1.1.5
   2-Acyl-sn-glycero-3-phosphoethanolamine (n-C16:1) + H2O -> sn-Glycero-3-phosphoethanolamine + H+ + Hexadecenoate (n-C16:1)  (cytosol)
   Genes: 0000000.0.peg.2180 [g329]

123. Lysophospholipase L2 (2-acylglycerophosphoethanolamine, n-C18:0), EC 3.1.1.5
   2-Acyl-sn-glycero-3-phosphoethanolamine (n-C18:0) + H2O -> sn-Glycero-3-phosphoethanolamine + H+ + octadecanoate (n-C18:0)  (cytosol)
   Genes: 0000000.0.peg.2180 [g329]

124. Lysophospholipase L2 (2-acylglycerophosphoethanolamine, n-C18:1), EC 3.1.1.5
   2-Acyl-sn-glycero-3-phosphoethanolamine (n-C18:1) + H2O -> sn-Glycero-3-phosphoethanolamine + H+ + octadecenoate (n-C18:1)  (cytosol)
   Genes: 0000000.0.peg.2180 [g329]

125. Lysophospholipase L2 (2-acylglycerophosphoglycerol, n-C12:0), EC 3.1.1.5
   2-Acyl-sn-glycero-3-phosphoglycerol (n-C12:0) + H2O -> laurate + Glycerophosphoglycerol + H+  (cytosol)
   Genes: 0000000.0.peg.2180 [g329]

126. Lysophospholipase L2 (2-acylglycerophosphoglycerol, n-C14:0), EC 3.1.1.5
   2-Acyl-sn-glycero-3-phosphoglycerol (n-C14:0) + H2O -> Glycerophosphoglycerol + H+ + tetradecanoate (n-C14:0)  (cytosol)
   Genes: 0000000.0.peg.2180 [g329]

127. Lysophospholipase L2 (2-acylglycerophosphoglycerol, n-C14:1), EC 3.1.1.5
   2-Acyl-sn-glycero-3-phosphoglycerol (n-C14:1) + H2O -> Glycerophosphoglycerol + H+ + tetradecenoate (n-C14:1)  (cytosol)
   Genes: 0000000.0.peg.2180 [g329]

128. Lysophospholipase L2 (2-acylglycerophosphoglycerol, n-C16:0), EC 3.1.1.5
   2-Acyl-sn-glycero-3-phosphoglycerol (n-C16:0) + H2O -> Glycerophosphoglycerol + H+ + Hexadecanoate (n-C16:0)  (cytosol)
   Genes: 0000000.0.peg.2180 [g329]

129. Lysophospholipase L2 (2-acylglycerophosphoglycerol, n-C16:1), EC 3.1.1.5
   2-Acyl-sn-glycero-3-phosphoglycerol (n-C16:1) + H2O -> Glycerophosphoglycerol + H+ + Hexadecenoate (n-C16:1)  (cytosol)
   Genes: 0000000.0.peg.2180 [g329]

130. Lysophospholipase L2 (2-acylglycerophosphoglycerol, n-C18:0), EC 3.1.1.5
   2-Acyl-sn-glycero-3-phosphoglycerol (n-C18:0) + H2O -> Glycerophosphoglycerol + H+ + octadecanoate (n-C18:0)  (cytosol)
   Genes: 0000000.0.peg.2180 [g329]

131. Lysophospholipase L2 (2-acylglycerophosphoglycerol, n-C18:1), EC 3.1.1.5
   2-Acyl-sn-glycero-3-phosphoglycerol (n-C18:1) + H2O -> Glycerophosphoglycerol + H+ + octadecenoate (n-C18:1)  (cytosol)
   Genes: 0000000.0.peg.2180 [g329]

Genes: 0000000.0.peg.2067, 0000000.0.peg.1434, 0000000.0.peg.2346, 0000000.0.peg.56, 0000000.0.peg.1314, 0000000.0.peg.1852, 0000000.0.peg.2727, 0000000.0.peg.2180, 0000000.0.peg.1905, 0000000.0.peg.1322, 0000000.0.peg.2292, 0000000.0.peg.51